AGORA 1.03 Staphylococcus haemolyticus JCSC1435, a genome-scale metabolic model of Staphylococcus haemolyticus JCSC1435: subsystems with one or two reactions

1. Salicylate hydroxylase (EC 1.14.13.1)
   1-Hydroxy-2-naphthoate + 2 H+ + NADH + O2 ⇌ 1,2-Naphthalenediol + CO2 + H2O + NAD+  (cytosol)
   Genes: g.652.peg.2108
2. salicylate,NADH:oxygen oxidoreductase (1-hydroxylating, decarboxylating)
   H+ + NADH + O2 + Salicylic acid, o-Hydroxybenzoic acid ⇌ Catechol + CO2 + H2O + NAD+  (cytosol)
   Genes: g.652.peg.2108
Subsystem: Polycyclic aromatic hydrocarbon degradation

1. 4-oxalocrotonate tautomerase
   2-Hydroxymuconate ⇌ 4-Oxalocrotonate  (cytosol)
   Genes: g.652.peg.471
Subsystem: Benzoate degradation

1. 4-Nitrophenyl phosphate phosphohydrolase
   4-nitrophenyl phosphate(2-) + H2O → H+ + phosphate + 4-Hydroxynitrobenzene, p-Nitrophenol  (cytosol)
   Genes: g.652.peg.1690 or g.652.peg.1041
Subsystem: Aminobenzoate degradation

1. 6-phospho-3-hexuloisomerase
   D-arabino-6-Phospho-hex-3-ulose ⇌ D-Fructose 6-phosphate  (cytosol)
   Genes: g.652.peg.1853
Subsystem: Methane metabolism

1. Alanyl Aminopeptidase (Cys-Gly), EC 3.4.11.1, 3.4.11.2, 3.4.11.23
   L-cysteinylglycine + H2O → L-cysteine + Glycine  (cytosol)
   Genes: g.652.peg.931 or g.652.peg.1605 or g.652.peg.180
Subsystem: Glutathione metabolism

1. glutamyl-tRNA reductase, EC 1.2.1.70
   L-Glutamyl-tRNA(Glu) + H+ + NADPH → L-Glutamate 1-semialdehyde + NADP+ + tRNA (Glu)  (cytosol)
   Genes: g.652.peg.866
2. Glutamyl-tRNA synthetase, EC 6.1.1, 6.1.1.17, 6.1.1.24
   ATP + L-glutamate(1-) + tRNA (Glu) → AMP + L-Glutamyl-tRNA(Glu) + Diphosphate  (cytosol)
   Genes: g.652.peg.1208
Subsystem: tRNA Charging

1. 3-deoxy-manno-octulosonate cytidylyltransferase, EC 2.7.7.38
   CTP + 3-Deoxy-D-manno-2-octulosonate → CMP-3-deoxy-D-manno-octulosonate + Diphosphate  (cytosol)
   Genes: g.652.peg.150
Subsystem: Lipopolysaccharide biosynthesis

1. 3-Sulfoalanine Carboxy-Lyase, EC 4.1.1.15, 4.1.1.29
   L-cysteate(1-) + H+ → CO2 + Taurine  (cytosol)
   Genes: g.652.peg.1649
Subsystem: Taurine and hypotaurine metabolism

1. Inorganic Triphosphatase, EC 3.6.1.25
   H2O + triphosphate(5-) → H+ + phosphate + Diphosphate  (cytosol)
2. Peroxidase (Multiple Substrates), EC 1.11.1.21, 1.11.1.6, 1.11.1.7
   Hydrogen peroxide + methanol → formaldehyde + 2 H2O  (cytosol)
   Genes: g.652.peg.469
Subsystem: Miscellaneous

1. raffinose hydrolyzing enzyme, EC 3.2.1.26
   H2O + Raffinose → D-Fructose + Melibiose  (cytosol)
   Genes: g.652.peg.2321
2. sucrose hydrolyzing enzyme, EC 2.4.1.10, 2.4.1.4, 2.4.1.9
   H2O + Sucrose → D-Fructose + D-glucose  (cytosol)
   Genes: g.652.peg.2527
Subsystem: Plant polysaccharide degradation

1. Retinol Dehydrogenase (All-Trans), EC 1.1.1.1, 1.1.1.105
   NAD+ + All-trans-Retinol ⇌ H+ + NADH + All-trans-Retinal  (cytosol)
   Genes: g.652.peg.1837
Subsystem: Vitamin A metabolism

1. RE1944, EC 2.7.7.63, 6.3.1.20
   ATP + Lipoate ⇌ lipoyl-AMP(1-) + Diphosphate  (cytosol)
   Genes: g.652.peg.1753 or g.652.peg.1636
Subsystem: Lipoate metabolism

1. Selanocystathionine Beta-Synthase, EC 4.2.1.22
   Selenohomocysteine + L-serine → H2O + Selenocystathionine  (cytosol)
   Genes: g.652.peg.1994
Subsystem: Selenoamino acid metabolism

1. Peptide-methionine thioredoxin-disulfide S-oxidoreductase
   H2O + Peptide-L-methionine + Oxidized thioredoxin ⇌ Peptide-L-methionine (R)-S-oxide + Reduced thioredoxin  (cytosol)
   Genes: g.652.peg.681
Subsystem: Others

1. Alcohol Dehydrogenase Bile Acid Biosynthesis
   NAD+ + 5beta-cholestane-3alpha,7alpha,26-triol ⇌ H+ + NADH + 3alpha,7alpha-dihydroxy-5beta-cholestan-26-al  (cytosol)
   Genes: g.652.peg.1837
Subsystem: Bile acid synthesis